# De Novo Triacylglycerol Biosynthesis TG(20:3(5Z,8Z,11Z)/22:2(13Z,16Z)/20:4(8Z,11Z,14Z,17Z)) (SMP0023275, PW024150)

Organism: Homo sapiens
Category: Metabolic

## Summary
A triglyceride (TG, triacylglycerol, TAG, or triacylglyceride) is an ester derived from glycerol and three fatty acids. Triglycerides are the main constituents of body fat in humans and other animals, as well as vegetable fat. They are also present in the blood to enable the bidirectional transference of adipose fat and blood glucose from the liver, and are a major component of human skin oils. (Wikipedia) De novo biosynthesis of triglycerides is also known as the phosphatidic acid pathway, and it is mainly associated with the liver and adipose tissue. All membrane-localized enzymes are coloured dark green in the image. First, dihydroxyacetone phosphate (or glycerone phosphate) from glycolysis is used by the cytosolic enzyme glycerol-3-phosphate dehydrogenase [NAD(+)] to synthesize sn-glycerol 3-phosphate. Second, the mitochondrial outer membrane enzyme glycerol-3-phosphate acyltransferase esterifies an acyl-group to the sn-1 position of sn-glycerol 3-phosphate to form 1-acyl-sn-glycerol 3-phosphate (lysophosphatidic acid or LPA). The next three steps are localized to the endoplasmic reticulum membrane. The enzyme 1-acyl-sn-glycerol-3-phosphate acyltransferase converts LPA into phosphatidic acid (1,2-diacyl-sn-glycerol 3-phosphate) by esterifying an acyl-group to the sn-2 position of the glycerol backbone. Next, magnesium-dependent phosphatidate phosphatase catalyzes the conversion of phosphatidic acid into diacylglycerol. Last, the enzyme diacylglycerol O-acyltransferase synthesizes triacylglycerol from diacylglycerol and a fatty acyl-CoA.

## Proteins
Glycerol-3-phosphate acyltransferase 1, mitochondrial (GPAM, Q9HCL2); Glycerol-3-phosphate dehydrogenase [NAD(+)], cytoplasmic (GPD1, P21695); 1-acyl-sn-glycerol-3-phosphate acyltransferase alpha (AGPAT1, Q99943); Diacylglycerol O-acyltransferase 1 (DGAT1, O75907); Phosphatidate phosphatase LPIN1 (LPIN1, Q14693)

## Metabolites
Coenzyme A; DG(20:3(5Z,8Z,11Z)/22:2(13Z,16Z)/0:0); Dihydroxyacetone phosphate; Docosadienoyl-CoA; Eicosatetraenoyl-CoA; Glycerol 3-phosphate; Hydrogen Ion; LPA(20:3(5Z,8Z,11Z)/0:0); Meadoyl-CoA; NAD; NADH; PA(20:3(5Z,8Z,11Z)/22:2(13Z,16Z)); Phosphate; TG(20:3(5Z,8Z,11Z)/22:2(13Z,16Z)/20:4(8Z,11Z,14Z,17Z)); Water

## Reactions and transport
1. NADH + Dihydroxyacetone phosphate + Hydrogen Ion => NAD + Glycerol 3-phosphate; catalyst: Glycerol-3-phosphate dehydrogenase [NAD(+)], cytoplasmic (GPD1)
2. Meadoyl-CoA + Glycerol 3-phosphate => Coenzyme A + LPA(20:3(5Z,8Z,11Z)/0:0); catalyst: Glycerol-3-phosphate acyltransferase 1, mitochondrial (GPAM)
3. LPA(20:3(5Z,8Z,11Z)/0:0) + Docosadienoyl-CoA => Coenzyme A + PA(20:3(5Z,8Z,11Z)/22:2(13Z,16Z)); catalyst: 1-acyl-sn-glycerol-3-phosphate acyltransferase alpha (AGPAT1)
4. Water + PA(20:3(5Z,8Z,11Z)/22:2(13Z,16Z)) => DG(20:3(5Z,8Z,11Z)/22:2(13Z,16Z)/0:0) + Phosphate; catalyst: Phosphatidate phosphatase LPIN1 (LPIN1)
5. DG(20:3(5Z,8Z,11Z)/22:2(13Z,16Z)/0:0) + Eicosatetraenoyl-CoA => Coenzyme A + TG(20:3(5Z,8Z,11Z)/22:2(13Z,16Z)/20:4(8Z,11Z,14Z,17Z)); catalyst: Diacylglycerol O-acyltransferase 1 (DGAT1)

## Linked pathways
Glycolysis via Dihydroxyacetone phosphate

## References
PMID 18238778, PMID 21873652, PMID 16214399, PMID 8944226, PMID 24549054, PMID 7772607, PMID 14702039, PMID 17974005